flavin biosynthesis II (archaea) in an organism or community that the file does not name
Subsystem of GCA_003086375-draft (mjrimon/Sulfolobus-panGEM), a genome-scale metabolic model of an organism or community that the file does not name. It holds 3 reactions and 2 genes.

1. 2,5-Diamino-6-hydroxy-4-(5-phosphoribosylamino)-pyrimidine 2-aminohydrolase (rxn02475_c0), EC 3.5.4.26
   H2O + H+ + 2,5-Diamino-6-(5'-phosphoribosylamino)-4-pyrimidineone -> NH3 + 5-Amino-6--5-phosphoribosylaminouracil  (cytosol)
   Genes: PVU69486.1

2. 2,5-diamino-6-ribitylamino-4(3H)-pyrimidinone 5'-phosphate deaminase (rxn10506_c0), EC 3.5.4.26
   H2O + H+ + 2,5-diamino-6-ribitylamino-4(3H)-pyrimidinone 5'-phosphate -> NH3 + 5-Amino-6--5-phosphoribitylaminouracil  (cytosol)
   Genes: PVU69486.1

3. CTP:riboflavin 5'-phosphotransferase (rxn14039_c0), EC 2.7.1.161
   Riboflavin + CTP -> H+ + CDP + FMN  (cytosol)
   Genes: PVU71071.1

Genes: PVU69486.1, PVU71071.1